One subsystem of P2_G9 (Mvgnu/glyclact), a genome-scale metabolic model of an organism or community that the file does not name: 5 reactions and 6 genes.
The model file names no subsystems; reactions are grouped by the subsystem or pathway that their identifiers have in BiGG, VMH, KEGG or MetaCyc, so a group may be only a fragment of its pathway.

1. Glutamine synthetase, EC 6.3.1.2
   ATP + L-Glutamate + Ammonium => ADP + L-Glutamine + H+ + Phosphate  (cytosol)
   Genes: KEHDBFFF_04388

2. Glutaminase, EC 1.4.1.13, 1.4.7.1, 3.5.1.2, 3.5.1.38, 4.3.3.6, 6.3.4.2, 6.3.5.2, 6.3.5.4, 6.3.5.5
   L-Glutamine + H2O => L-Glutamate + Ammonium  (cytosol)
   Genes: KEHDBFFF_01158 or KEHDBFFF_03360

3. Glutamate dehydrogenase  NAD, EC 1.4.1.2, 1.4.1.3, 1.4.1.4
   L-Glutamate + H2O + NAD+ <=> 2-Oxoglutarate + H+ + NADH + Ammonium  (cytosol)
   Genes: KEHDBFFF_00876

4. Glutamate dehydrogenase (NADP), EC 1.4.1.13, 1.4.1.3, 1.4.1.4
   L-Glutamate + H2O + NADP+ <=> 2-Oxoglutarate + H+ + NADPH + Ammonium  (cytosol)
   Genes: KEHDBFFF_00876 or (KEHDBFFF_04012 and KEHDBFFF_04013)

5. Glutamate synthase (NADPH), EC 1.4.1.13
   2-Oxoglutarate + L-Glutamine + H+ + NADPH => 2 L-Glutamate + NADP+  (cytosol)
   Genes: KEHDBFFF_04012 and KEHDBFFF_04013

Genes: KEHDBFFF_04388, KEHDBFFF_00876, KEHDBFFF_04012, KEHDBFFF_04013, KEHDBFFF_01158, KEHDBFFF_03360

Subsystem: Glutamate metabolism